P3_H11 (Mvgnu/glyclact): Transport (part 2 of 2)
Organism: an organism or community that the file does not name
163 reactions and 163 genes.
The model file names no subsystems; reactions are grouped by the subsystem or pathway that their identifiers have in BiGG, VMH, KEGG or MetaCyc, so a group may be only a fragment of its pathway.

89. Lipoate transport via proton symport
   H+ [extracellular space] + Lipoate [extracellular space] → H+ [cytosol] + Lipoate [cytosol]
   Genes: FBBCLEJG_00047

90. Tripeptide transport
   ATP [cytosol] + H2O [cytosol] + Lysine-glutamine-glycine tripeptide [extracellular space] → ADP [cytosol] + H+ [cytosol] + Lysine-glutamine-glycine tripeptide [cytosol] + Phosphate [cytosol]
   Genes: FBBCLEJG_02115

91. Maltohexaose transport via ABC system
   ATP [cytosol] + H2O [cytosol] + Maltohexaose [extracellular space] → ADP [cytosol] + H+ [cytosol] + Maltohexaose [cytosol] + Phosphate [cytosol]
   Genes: FBBCLEJG_00496 and FBBCLEJG_01807
   MetaNetX MNXR101353

92. Maltotriose transport via ABC system, EC 3.6.3
   ATP [cytosol] + H2O [cytosol] + Maltotriose [extracellular space] → ADP [cytosol] + H+ [cytosol] + Maltotriose [cytosol] + Phosphate [cytosol]
   Genes: FBBCLEJG_00496 and FBBCLEJG_01807
   MetaNetX MNXR101358

93. Maltose transport via ABC system, EC 3.6.3.19
   ATP [cytosol] + H2O [cytosol] + Maltose [extracellular space] → ADP [cytosol] + H+ [cytosol] + Maltose [cytosol] + Phosphate [cytosol]
   Genes: FBBCLEJG_00496 or FBBCLEJG_01287 or FBBCLEJG_01807 or (FBBCLEJG_01287 and FBBCLEJG_01806) or (FBBCLEJG_00854 and FBBCLEJG_00855 and FBBCLEJG_00856) or (FBBCLEJG_02135 and FBBCLEJG_02136 and FBBCLEJG_02137)
   Rhea 22132, 22133; MetaNetX MNXR101362

94. Maltose transport via PEP:Pyr PTS
   Maltose [extracellular space] + Phosphoenolpyruvate [cytosol] → Maltose 6'-phosphate [cytosol] + Pyruvate [cytosol]
   Genes: FBBCLEJG_00502
   MetaNetX MNXR101363

95. L malate reversible transport via proton symport
   H+ [extracellular space] + L-Malate [extracellular space] → H+ [cytosol] + L-Malate [cytosol]
   Genes: FBBCLEJG_01635
   MetaNetX MNXR101372

96. MAN1P transport inout via proton symport
   H+ [extracellular space] + D-Mannose 1-phosphate [extracellular space] ⇌ H+ [cytosol] + D-Mannose 1-phosphate [cytosol]
   MetaNetX MNXR101377

97. D-mannose transport via PEP:Pyr PTS
   D-Mannose [extracellular space] + Phosphoenolpyruvate [cytosol] → D-Mannose 6-phosphate [cytosol] + Pyruvate [cytosol]
   Genes: FBBCLEJG_01425 or (FBBCLEJG_00103 and FBBCLEJG_00104 and FBBCLEJG_00878) or (FBBCLEJG_00103 and FBBCLEJG_00104 and FBBCLEJG_00879) or (FBBCLEJG_00103 and FBBCLEJG_00104 and FBBCLEJG_00880) or (FBBCLEJG_01422 and FBBCLEJG_01423 and FBBCLEJG_01424)
   MetaNetX MNXR101401

98. D-methionine transport via ABC system
   ATP [cytosol] + H2O [cytosol] + D-Methionine [extracellular space] → ADP [cytosol] + H+ [cytosol] + D-Methionine [cytosol] + Phosphate [cytosol]
   Genes: FBBCLEJG_01115 or FBBCLEJG_01690 or (FBBCLEJG_00394 and FBBCLEJG_00398 and FBBCLEJG_00399) or (FBBCLEJG_00395 and FBBCLEJG_00398 and FBBCLEJG_00399) or (FBBCLEJG_00396 and FBBCLEJG_00398 and FBBCLEJG_00399) or (FBBCLEJG_00397 and FBBCLEJG_00398 and FBBCLEJG_00399) or (FBBCLEJG_01654 and FBBCLEJG_01655 and FBBCLEJG_01656)
   Rhea 29767, 29768; MetaNetX MNXR101472

99. L methionine R oxide transport via ABC system
   ATP [cytosol] + H2O [cytosol] + L methionine R oxide [extracellular space] → ADP [cytosol] + H+ [cytosol] + L methionine R oxide [cytosol] + Phosphate [cytosol]
   Genes: FBBCLEJG_01690 or (FBBCLEJG_01654 and FBBCLEJG_01655 and FBBCLEJG_01656)
   MetaNetX MNXR101487

100. L methionine S oxide transport via ABC system
   ATP [cytosol] + H2O [cytosol] + L Methionine S oxide [extracellular space] → ADP [cytosol] + H+ [cytosol] + L Methionine S oxide [cytosol] + Phosphate [cytosol]
   Genes: FBBCLEJG_01690 or (FBBCLEJG_01654 and FBBCLEJG_01655 and FBBCLEJG_01656)
   MetaNetX MNXR101482

101. L-methionine transport via ABC system
   ATP [cytosol] + H2O [cytosol] + L-Methionine [extracellular space] → ADP [cytosol] + H+ [cytosol] + L-Methionine [cytosol] + Phosphate [cytosol]
   Genes: FBBCLEJG_00011 or FBBCLEJG_01656 or FBBCLEJG_01690 or (FBBCLEJG_00394 and FBBCLEJG_00398 and FBBCLEJG_00399) or (FBBCLEJG_00395 and FBBCLEJG_00398 and FBBCLEJG_00399) or (FBBCLEJG_00396 and FBBCLEJG_00398 and FBBCLEJG_00399) or (FBBCLEJG_00397 and FBBCLEJG_00398 and FBBCLEJG_00399) or (FBBCLEJG_01654 and FBBCLEJG_01655 and FBBCLEJG_01656)
   Rhea 29779, 29780; MetaNetX MNXR101489

102. D-Mannitol 1-phosphate transport (transport mechanism unknown - evidence from biolog data)
   D-Mannitol 1-phosphate [extracellular space] ⇌ D-Mannitol 1-phosphate [cytosol]

103. Mannitol transport via PEP:Pyr PTS
   D-Mannitol [extracellular space] + Phosphoenolpyruvate [cytosol] → D-Mannitol 1-phosphate [cytosol] + Pyruvate [cytosol]
   Genes: FBBCLEJG_00031 or (FBBCLEJG_00030 and FBBCLEJG_00032 and FBBCLEJG_00103 and FBBCLEJG_00104)
   MetaNetX MNXR101677

104. Manganese transport via ABC system, EC 3.6.3.35
   ATP [cytosol] + H2O [cytosol] + Manganese [extracellular space] → ADP [cytosol] + H+ [cytosol] + Manganese [cytosol] + Phosphate [cytosol]
   Genes: FBBCLEJG_01633 or FBBCLEJG_02032 or FBBCLEJG_02374 or (FBBCLEJG_01322 and FBBCLEJG_01323 and FBBCLEJG_01324)
   Rhea 17365, 17366; MetaNetX MNXR101680

105. Manganese transport in via proton symport
   H+ [extracellular space] + Manganese [extracellular space] → H+ [cytosol] + Manganese [cytosol]
   Genes: FBBCLEJG_00571 or FBBCLEJG_00982
   Rhea 29007, 29008; MetaNetX MNXR101681

106. Methanesulfonate transport via ABC system
   ATP [cytosol] + H2O [cytosol] + Methanesulfonate [extracellular space] → ADP [cytosol] + H+ [cytosol] + Methanesulfonate [cytosol] + Phosphate [cytosol]
   Genes: FBBCLEJG_00867
   MetaNetX MNXR101741

107. Sodium proton antiporter (H:NA is 2)
   2 H+ [extracellular space] + Sodium [cytosol] → 2 H+ [cytosol] + Sodium [extracellular space]
   Genes: FBBCLEJG_00985
   Rhea 29251, 29252; MetaNetX MNXR101915

108. Nickel transport via ABC system, EC 3.6.3.24
   ATP [cytosol] + H2O [cytosol] + Nickel [extracellular space] → ADP [cytosol] + H+ [cytosol] + Nickel [cytosol] + Phosphate [cytosol]
   Genes: FBBCLEJG_01690 or FBBCLEJG_02393 or FBBCLEJG_02590
   Rhea 15557, 15558; MetaNetX MNXR101959

109. Octadecanoate transport via proton symport
   H+ [periplasm] + Octadecanoate (n-C18:0) [periplasm] → H+ [cytosol] + Octadecanoate (n-C18:0) [cytosol]
   MetaNetX MNXR102142

110. Octadecenoate transport via proton symport
   H+ [periplasm] + Octadecenoate (n-C18:1) [periplasm] → H+ [cytosol] + Octadecenoate (n-C18:1) [cytosol]
   MetaNetX MNXR102143

111. L phenylalanine reversible transport via proton symport
   H+ [extracellular space] + L-Phenylalanine [extracellular space] → H+ [cytosol] + L-Phenylalanine [cytosol]
   Genes: FBBCLEJG_01519
   Rhea 28923, 28924; MetaNetX MNXR102635

112. Phosphate transport via ABC system, EC 3.6.3.27
   ATP [cytosol] + H2O [cytosol] + Phosphate [extracellular space] → ADP [cytosol] + H+ [cytosol] + 2 Phosphate [cytosol]
   Genes: FBBCLEJG_00888 and FBBCLEJG_00889 and FBBCLEJG_00890 and FBBCLEJG_00891 and FBBCLEJG_00892 and FBBCLEJG_00893
   Rhea 24440, 24441; MetaNetX MNXR102870

113. Propanoyl phosphate transport (transport mechanism unknown - evidence from biolog data)
   Propanoyl phosphate [extracellular space] ⇌ Propanoyl phosphate [cytosol]

114. Diphosphate transport in via ABC system
   ATP [cytosol] + H2O [cytosol] + Diphosphate [extracellular space] → ADP [cytosol] + H+ [cytosol] + Phosphate [cytosol] + Diphosphate [cytosol]
   Genes: FBBCLEJG_00888 and FBBCLEJG_00889 and FBBCLEJG_00890 and FBBCLEJG_00891 and FBBCLEJG_00892 and FBBCLEJG_00893
   MetaNetX MNXR103111

115. Tripeptide Opp3 transport
   ATP [cytosol] + H2O [cytosol] + Proline-histidine-glutamine tripeptide [extracellular space] → ADP [cytosol] + H+ [cytosol] + Phosphate [cytosol] + Proline-histidine-glutamine tripeptide [cytosol]
   Genes: FBBCLEJG_00421 and FBBCLEJG_00422 and FBBCLEJG_00423 and FBBCLEJG_00424 and FBBCLEJG_00425

116. L-proline transport via ABC system
   ATP [cytosol] + H2O [cytosol] + L-Proline [extracellular space] → ADP [cytosol] + H+ [cytosol] + Phosphate [cytosol] + L-Proline [cytosol]
   Genes: FBBCLEJG_00011 or FBBCLEJG_01633 or FBBCLEJG_01656 or (FBBCLEJG_01240 and FBBCLEJG_01241)
   Rhea 29815, 29816; MetaNetX MNXR103210

117. Putrescine transport via ABC system, EC 3.6.3.31
   ATP [cytosol] + H2O [cytosol] + Putrescine [extracellular space] → ADP [cytosol] + H+ [cytosol] + Phosphate [cytosol] + Putrescine [cytosol]
   Genes: FBBCLEJG_00730 or FBBCLEJG_02165 or FBBCLEJG_02545 or (FBBCLEJG_00654 and FBBCLEJG_00655 and FBBCLEJG_00656 and FBBCLEJG_00657)
   Rhea 29995, 29996; MetaNetX MNXR103338

118. Agmatine/putrescine antiporter (periplasm)
   Agmatine [periplasm] + Putrescine [cytosol] ⇌ Agmatine [cytosol] + Putrescine [periplasm]
   MetaNetX MNXR95553

119. Raffinose transport in via proton symport
   H+ [extracellular space] + Raffinose [extracellular space] → H+ [cytosol] + Raffinose [cytosol]
   MetaNetX MNXR103416

120. Riboflavin transport in via proton symport
   H+ [extracellular space] + Riboflavin C17H20N4O6 [extracellular space] → H+ [cytosol] + Riboflavin C17H20N4O6 [cytosol]
   Genes: FBBCLEJG_01370 or (FBBCLEJG_00346 and FBBCLEJG_00348 and FBBCLEJG_00349)
   MetaNetX MNXR104030

121. L-Rhamnose transport (transport mechanism unknown - evidence from biolog data)
   L-Rhamnose [extracellular space] ⇌ L-Rhamnose [cytosol]

122. L-rhamnose transport (ATP-dependent)
   ATP [cytosol] + H2O [cytosol] + L-Rhamnose [extracellular space] → ADP [cytosol] + H+ [cytosol] + Phosphate [cytosol] + L-Rhamnose [cytosol]
   Genes: FBBCLEJG_02396 and FBBCLEJG_02397
   MetaNetX MNXR104040

123. Salicin transport via PEP:Pyr PTS
   Phosphoenolpyruvate [cytosol] + Salicin [extracellular space] → Pyruvate [cytosol] + Salicin 6-phosphate [cytosol]
   Genes: FBBCLEJG_00502
   MetaNetX MNXR104266

124. Tripeptide transport
   ATP [cytosol] + H2O [cytosol] + Serine-glutamine-glycine tripeptide [extracellular space] → ADP [cytosol] + H+ [cytosol] + Phosphate [cytosol] + Serine-glutamine-glycine tripeptide [cytosol]
   Genes: FBBCLEJG_02115 or (FBBCLEJG_00421 and FBBCLEJG_00422 and FBBCLEJG_00423 and FBBCLEJG_00424 and FBBCLEJG_00425)

125. L serine reversible transport via proton symport
   H+ [extracellular space] + L-Serine [extracellular space] → H+ [cytosol] + L-Serine [cytosol]
   Genes: FBBCLEJG_01519 or FBBCLEJG_02133
   Rhea 28887, 28888; MetaNetX MNXR104352

126. Siderophore Mediated Iron Acquisition: Staphyloferrin A transport via ABC
   ATP [cytosol] + H2O [cytosol] + Iron bound extracellular staphyloferrin B [extracellular space] → ADP [cytosol] + Fe2+ [cytosol] + H+ [cytosol] + Phosphate [cytosol] + Staphyloferrin B [cytosol]
   Genes: FBBCLEJG_01607

127. STFRNBt
   Staphyloferrin B [cytosol] → Staphyloferrin B [extracellular space]
   Genes: FBBCLEJG_00136

128. Siderophore Mediated Iron Acquisition: Staphyloferrin B transport via ABC
   ATP [cytosol] + H2O [cytosol] + Iron bound extracellular staphyloferrin A [extracellular space] → ADP [cytosol] + Fe2+ [cytosol] + H+ [cytosol] + Phosphate [cytosol] + Staphyloferrin A [cytosol]
   Genes: FBBCLEJG_01607

129. Siderophore Mediated Iron Acquisition: Staphyloferrin A export
   ATP [cytosol] + H2O [cytosol] + Staphyloferrin A [cytosol] → ADP [cytosol] + H+ [cytosol] + Phosphate [cytosol] + Staphyloferrin A [extracellular space]
   Genes: FBBCLEJG_01607

130. Sulfate transport in via proton symport
   H+ [extracellular space] + Sulfate [extracellular space] → H+ [cytosol] + Sulfate [cytosol]
   Genes: FBBCLEJG_00037
   Rhea 28574, 28575; MetaNetX MNXR104466

131. Spermidine transport via ABC system, EC 3.6.3.31
   ATP [cytosol] + H2O [cytosol] + Spermidine [extracellular space] → ADP [cytosol] + H+ [cytosol] + Phosphate [cytosol] + Spermidine [cytosol]
   Genes: FBBCLEJG_00730 or FBBCLEJG_02165 or FBBCLEJG_02545 or (FBBCLEJG_00654 and FBBCLEJG_00655 and FBBCLEJG_00656 and FBBCLEJG_00657)
   Rhea 29999, 30000; MetaNetX MNXR104494

132. Sucrose transport via PEP:Pyr PTS
   Phosphoenolpyruvate [cytosol] + Sucrose [extracellular space] → Pyruvate [cytosol] + Sucrose 6-phosphate [cytosol]
   Genes: FBBCLEJG_00502 or FBBCLEJG_02157 or (FBBCLEJG_00103 and FBBCLEJG_00104) or (FBBCLEJG_00103 and FBBCLEJG_00104 and FBBCLEJG_00619)
   MetaNetX MNXR104643

133. Sulfate transport via ABC system, EC 3.6.3.25
   ATP [cytosol] + H2O [cytosol] + Sulfate [extracellular space] → ADP [cytosol] + H+ [cytosol] + Phosphate [cytosol] + Sulfate [cytosol]
   Genes: FBBCLEJG_00320
   Rhea 10192, 10193; MetaNetX MNXR104655

134. Taurine transport via ABC system, EC 3.6.3.36
   ATP [cytosol] + H2O [cytosol] + Taurine [extracellular space] → ADP [cytosol] + H+ [cytosol] + Phosphate [cytosol] + Taurine [cytosol]
   Genes: FBBCLEJG_00867
   Rhea 14613, 14614; MetaNetX MNXR104732

135. Thiamine transport via ABC system
   ATP [cytosol] + H2O [cytosol] + Thiamin [extracellular space] → ADP [cytosol] + H+ [cytosol] + Phosphate [cytosol] + Thiamin [cytosol]
   Genes: FBBCLEJG_00401 or FBBCLEJG_00402 or (FBBCLEJG_00401 and FBBCLEJG_00402)
   MetaNetX MNXR138862

136. Thymine transport inout via proton symport
   H+ [extracellular space] + Thymine [extracellular space] → H+ [cytosol] + Thymine [cytosol]
   MetaNetX MNXR104830

137. Trehalose transport via PEP:Pyr PTS, EC 2.7.1.69
   Phosphoenolpyruvate [cytosol] + Trehalose [extracellular space] → Pyruvate [cytosol] + Alpha,alpha'-Trehalose 6-phosphate [cytosol]
   Genes: FBBCLEJG_00103 and FBBCLEJG_00104 and FBBCLEJG_00503
   MetaNetX MNXR104931

138. L tryptophan reversible transport via proton symport
   H+ [extracellular space] + L-Tryptophan [extracellular space] → H+ [cytosol] + L-Tryptophan [cytosol]
   Genes: FBBCLEJG_01519
   Rhea 28879, 28880; MetaNetX MNXR104950

139. Thiosulfate transport via ABC system, EC 3.6.3.25
   ATP [cytosol] + H2O [cytosol] + Thiosulfate [extracellular space] → ADP [cytosol] + H+ [cytosol] + Phosphate [cytosol] + Thiosulfate [cytosol]
   Genes: FBBCLEJG_00320
   Rhea 29871, 29872; MetaNetX MNXR104964

140. Tetradecanoate transport via proton symport
   H+ [periplasm] + Tetradecanoate (n-C14:0) [periplasm] → H+ [cytosol] + Tetradecanoate (n-C14:0) [cytosol]
   MetaNetX MNXR104971

141. L tyrosine reversible transport via proton symport
   H+ [extracellular space] + L-Tyrosine [extracellular space] → H+ [cytosol] + L-Tyrosine [cytosol]
   Genes: FBBCLEJG_01519
   Rhea 28875, 28876; MetaNetX MNXR105003

142. Uracil transport in via proton symport
   H+ [extracellular space] + Uracil [extracellular space] → H+ [cytosol] + Uracil [cytosol]
   Genes: FBBCLEJG_00766
   Rhea 29239, 29240; MetaNetX MNXR105148

143. L-valine transport via ABC system
   ATP [cytosol] + H2O [cytosol] + L-Valine [extracellular space] → ADP [cytosol] + H+ [cytosol] + Phosphate [cytosol] + L-Valine [cytosol]
   Genes: FBBCLEJG_00011 or FBBCLEJG_00057 or FBBCLEJG_01656
   Rhea 29803, 29804; MetaNetX MNXR105187

144. L valine reversible transport via proton symport
   H+ [extracellular space] + L-Valine [extracellular space] → H+ [cytosol] + L-Valine [cytosol]
   Genes: FBBCLEJG_00097 or FBBCLEJG_00777
   MetaNetX MNXR105188

145. Xanthine transport in via proton symport
   H+ [extracellular space] + Xanthine [extracellular space] → H+ [cytosol] + Xanthine [cytosol]
   Genes: FBBCLEJG_00635
   Rhea 29663, 29664; MetaNetX MNXR105227

146. D-xylose transport via ABC system
   ATP [cytosol] + H2O [cytosol] + D-Xylose [extracellular space] → ADP [cytosol] + H+ [cytosol] + Phosphate [cytosol] + D-Xylose [cytosol]
   Genes: FBBCLEJG_01311 or (FBBCLEJG_02394 and FBBCLEJG_02397)
   Rhea 29899, 29900; MetaNetX MNXR105268

147. D-xylose transport in via proton symport
   H+ [extracellular space] + D-Xylose [extracellular space] → H+ [cytosol] + D-Xylose [cytosol]
   Genes: FBBCLEJG_01800 or FBBCLEJG_02136
   Rhea 28959, 28960; MetaNetX MNXR105271

148. Facilitated diffusion
   Folate [extracellular space] → Folate [cytosol]
   Genes: FBBCLEJG_00346 and FBBCLEJG_00348 and FBBCLEJG_00349
   MetaNetX MNXR105408

149. L-lactate transport out via proton symport
   H+ [extracellular space] + L-Lactate [cytosol] → H+ [cytosol] + (S)-Lactate [extracellular space]

150. Acetoin transport via ABC system
   R Acetoin [extracellular space] + ATP [cytosol] + H2O [cytosol] → R Acetoin [cytosol] + ADP [cytosol] + H+ [cytosol] + Phosphate [cytosol]
   Genes: FBBCLEJG_00922 or (FBBCLEJG_00593 and FBBCLEJG_02032)
   MetaNetX MNXR95424

151. Acetoin efflux  via ABC system
   R Acetoin [cytosol] + ATP [cytosol] + H2O [cytosol] → R Acetoin [extracellular space] + ADP [cytosol] + H+ [cytosol] + Phosphate [cytosol]
   Genes: FBBCLEJG_00593 and FBBCLEJG_02032
   MetaNetX MNXR95425

152. Choline transport via ABC system
   ATP [cytosol] + Choline [extracellular space] + H2O [cytosol] → ADP [cytosol] + Choline [cytosol] + H+ [cytosol] + Phosphate [cytosol]
   Genes: FBBCLEJG_01683 or (FBBCLEJG_00320 and FBBCLEJG_02545) or (FBBCLEJG_01553 and FBBCLEJG_01554)
   Rhea 38715, 38716; MetaNetX MNXR96691

153. T00114b
   ATP [cytosol] + Choline [cytosol] + H2O [cytosol] → ADP [cytosol] + Choline [extracellular space] + H+ [cytosol] + Phosphate [cytosol]

154. Cobalt (Co+2) transport via diffusion (extracellular to cytoplasm)
   Co2+ [cytosol] ⇌ Co2+ [extracellular space]
   Genes: FBBCLEJG_00381 or FBBCLEJG_01819 or FBBCLEJG_01869
   Rhea 28578, 28579; MetaNetX MNXR96821

155. Cobalt transport via ABC system
   ATP [cytosol] + Co2+ [extracellular space] + H2O [cytosol] → ADP [cytosol] + Co2+ [cytosol] + H+ [cytosol] + Phosphate [cytosol]
   Genes: FBBCLEJG_00086 or FBBCLEJG_02590 or (FBBCLEJG_00346 and FBBCLEJG_00348 and FBBCLEJG_00349)
   Rhea 32779, 32780; MetaNetX MNXR96862

156. Copper transport via ABC system, EC 3.6.3.4
   ATP [cytosol] + Copper [extracellular space] + H2O [cytosol] → ADP [cytosol] + Copper [cytosol] + H+ [cytosol] + Phosphate [cytosol]
   Genes: FBBCLEJG_02305
   Rhea 10376, 10377; MetaNetX MNXR96952

157. Copper export via ATPase, EC 3.6.3.4
   ATP [cytosol] + Copper [cytosol] + H2O [cytosol] → ADP [cytosol] + Copper [extracellular space] + H+ [cytosol] + Phosphate [cytosol]
   Genes: FBBCLEJG_01160 or FBBCLEJG_01538 or (FBBCLEJG_01537 and FBBCLEJG_01538 and FBBCLEJG_01559)
   Rhea 10376, 10377; MetaNetX MNXR96950

158. Magnesium transport via ABC system, EC 3.6.3.2
   ATP [cytosol] + H2O [cytosol] + Magnesium [extracellular space] → ADP [cytosol] + H+ [cytosol] + Magnesium [cytosol] + Phosphate [cytosol]
   Genes: FBBCLEJG_01819
   Rhea 10260, 10261; MetaNetX MNXR101505

159. Magnesium transport in/out via permease (no H+)
   Magnesium [cytosol] ⇌ Magnesium [extracellular space]
   Genes: FBBCLEJG_00381 or FBBCLEJG_00783 or FBBCLEJG_01819 or FBBCLEJG_01869
   Rhea 29827, 29828; MetaNetX MNXR101507

160. D-ribose transport via ABC system, EC 3.6.3.17
   ATP [cytosol] + H2O [cytosol] + D-Ribose [extracellular space] → ADP [cytosol] + H+ [cytosol] + Phosphate [cytosol] + D-Ribose [cytosol]
   Genes: FBBCLEJG_00807 or FBBCLEJG_00818 or FBBCLEJG_01311 or FBBCLEJG_01807 or (FBBCLEJG_00807 and FBBCLEJG_01311) or (FBBCLEJG_01287 and FBBCLEJG_01806) or (FBBCLEJG_01309 and FBBCLEJG_02545) or (FBBCLEJG_00804 and FBBCLEJG_00805 and FBBCLEJG_00806)
   Rhea 29903, 29904; MetaNetX MNXR104034

161. D ribose transport out via ABC system
   ATP [cytosol] + H2O [cytosol] + D-Ribose [cytosol] → ADP [cytosol] + H+ [cytosol] + Phosphate [cytosol] + D-Ribose [extracellular space]
   Genes: FBBCLEJG_00807 and FBBCLEJG_01311
   Rhea 29903, 29904; MetaNetX MNXR104035

162. Zinc transport out via antiport
   H+ [extracellular space] + Potassium [extracellular space] + Zinc [cytosol] → H+ [cytosol] + Potassium [cytosol] + Zinc [extracellular space]
   Genes: FBBCLEJG_00771
   MetaNetX MNXR105279

163. Zinc transport via ABC system, EC 3.6.3.5
   ATP [cytosol] + H2O [cytosol] + Zinc [extracellular space] → ADP [cytosol] + H+ [cytosol] + Phosphate [cytosol] + Zinc [cytosol]
   Genes: FBBCLEJG_00081 or FBBCLEJG_01722 or FBBCLEJG_02032 or FBBCLEJG_02590 or (FBBCLEJG_01344 and FBBCLEJG_02165) or (FBBCLEJG_01203 and FBBCLEJG_01204 and FBBCLEJG_01205)
   Rhea 29795, 29796; MetaNetX MNXR105281